AGORA2 Escherichia coli MS 107 1: Glutathione metabolism
Organism: Escherichia coli MS 107 1
11 reactions and 26 genes.

1. Alanyl Aminopeptidase (Cys-Gly) (AMPTASECG), EC 3.4.11.1, 3.4.11.2, 3.4.11.23, 3.4.13.-, 3.4.13.18
   L-cysteinylglycine + H2O → L-cysteine + Glycine  (cytosol)
   Genes: (HMPREF9345_RS17330 or WP_001018194.1) or HMPREF9345_RS07095 or HMPREF9345_RS12050 or HMPREF9345_RS04280 or HMPREF9345_RS12665 or (HMPREF9345_RS04860 or HMPREF9345_RS13255) or (WP_000133582.1 or HMPREF9345_RS10550) or (HMPREF9345_RS13255 or HMPREF9345_RS07275 or HMPREF9345_RS04860)

2. Gamma-Glutamylcysteine Synthetase (GLUCYS), EC 6.3.2.2
   ATP + L-cysteine + L-glutamate → ADP + gamma-L-Glutamyl-L-cysteine + H+ + phosphate  (cytosol)
   Genes: WP_000611804.1 or WP_001130622.1 or HMPREF9345_RS18660

3. Glutathione Synthetase (GTHS), EC 6.3.2.3
   ATP + gamma-L-Glutamyl-L-cysteine + Glycine → ADP + Reduced glutathione + H+ + phosphate  (cytosol)
   Genes: WP_000593273.1 or HMPREF9345_RS20100

4. Glutathione: 15-HPETE oxidoreductase (GOR)
   15(S)-HPETE(1-) + 2 Reduced glutathione ⇌ Oxidized glutathione + H2O + (15S)-15-Hydroxy-5,8,11-cis-13-trans-eicosatetraenoate  (cytosol)
   Genes: WP_001154187.1 or HMPREF9345_RS07790

5. glutathione disulfide reductase (GTHRD), EC 1.8.1.7
   2 Reduced glutathione + NADP+ ⇌ Oxidized glutathione + H+ + NADPH  (cytosol)
   Genes: HMPREF9345_RS21405 or WP_000160808.1

6. Glutathione Peroxidase (GTHP), EC 1.11.1.9
   2 Reduced glutathione + Hydrogen peroxide → Oxidized glutathione + 2 H2O  (cytosol)
   Genes: (WP_001154187.1 or HMPREF9345_RS07790) or (HMPREF9345_RS07790 or WP_001154187.1)

7. 5-Oxoproline Amidohydrolase (ATP-Hydrolysing) (Ir) (OPAHir), EC 3.5.2.9
   5-oxoprolinate + ATP + 2 H2O → ADP + L-glutamate + H+ + phosphate  (cytosol)
   Genes: HMPREF9345_RS20055 or WP_000105566.1

8. (5-Glutamyl)-peptide:amino-acid 5-glutamyltransferase (5GLUP5T1), EC 2.3.2.2
   L-3-Cyanoalanine + L-glutamate + H+ ⇌ gamma-Glutamyl-beta-cyanoalanine + H2O  (cytosol)
   Genes: HMPREF9345_RS21155 or WP_000595084.1

9. (5-Glutamyl)-peptide:amino-acid 5-glutamyltransferase (5GLUP5T2), EC 2.3.2.2
   L-3-Cyanoalanine + L-glutamate + 2 H+ → gamma-Glutamyl-3-aminopropiononitrile + CO2 + H2O  (cytosol)
   Genes: HMPREF9345_RS21155 or WP_000595084.1

10. Gamma-glutamyltransferase (GGTA), EC 2.3.2.2
   L-cysteinylglycine + L-glutamate → Reduced glutathione + H2O  (cytosol)
   Genes: WP_000595084.1 or HMPREF9345_RS21155

11. trypanothione:hydroperoxide oxidoreductase (TPTHOR)
   N1,N8-Bis(glutathionyl)spermidine + Hydroperoxide ⇌ H2O + ROH + Trypanothione disulfide  (cytosol)
   Genes: WP_000152300.1 or WP_001068682.1

Genes: HMPREF9345_RS21155, WP_000595084.1, HMPREF9345_RS17330, WP_001018194.1, HMPREF9345_RS07095, HMPREF9345_RS12050, HMPREF9345_RS04280, HMPREF9345_RS12665, HMPREF9345_RS04860, HMPREF9345_RS13255, WP_000133582.1, HMPREF9345_RS10550, HMPREF9345_RS07275, WP_000611804.1, WP_001130622.1, HMPREF9345_RS18660, WP_001154187.1, HMPREF9345_RS07790, HMPREF9345_RS21405, WP_000160808.1, WP_000593273.1, HMPREF9345_RS20100, HMPREF9345_RS20055, WP_000105566.1, WP_000152300.1, WP_001068682.1